Pathway: Thiamine metabolism - Mycobacterium avium subsp. avium
KEGG pathway mavm00730
Organism: Mycobacterium avium subsp. avium (Prokaryotes > Bacteria > Actinomycetota > Mycobacterium)
The steps and any description are KEGG's general ones. This genome's genes are matched to them by orthology.
Only part of this genome's gene assignments is listed here.
Class: Metabolism > Metabolism of cofactors and vitamins

Thiamine biosynthesis, prokaryotes, AIR (+ DXP/glycine) => TMP/TPP (module M00895, partly present)
(1) Sulfur-carrier protein => Adenylyl-[sulfur-carrier protein]. Reaction R07459.
(2) Adenylyl-[sulfur-carrier protein] => Thiocarboxy-[sulfur-carrier protein]. [Enzyme]-S-sulfanylcysteine + Adenylyl-[sulfur-carrier protein] + Reduced acceptor <=> AMP + Thiocarboxy-[sulfur-carrier protein] + [Enzyme]-cysteine + Acceptor (R07461, EC 2.8.1.4). Catalysed by tRNA uracil 4-sulfurtransferase: thiI (MAA44156_01691).
(3) New starting compound: Glycine => Iminoglycine. Glycine + Oxygen <=> Iminoglycine + Hydrogen peroxide (R07463, EC 1.4.3.19). Catalysed by glycine oxidase: thiO (MAA44156_04189).
(4) 1-Deoxy-D-xylulose 5-phosphate + Iminoglycine + Thiocarboxy-[sulfur-carrier protein] => 2-[(2R,5Z)-2-Carboxy-4-methylthiazol-5(2H)-ylidene]ethyl phosphate. 1-Deoxy-D-xylulose 5-phosphate + Iminoglycine + Thiocarboxy-[sulfur-carrier protein] <=> 2-[(2R,5Z)-2-Carboxy-4-methylthiazol-5(2H)-ylidene]ethyl phosphate + Sulfur-carrier protein + 2 H2O (R10247, EC 2.8.1.10). Catalysed by thiazole synthase: thiG (MAA44156_04187).
(5) 2-[(2R,5Z)-2-Carboxy-4-methylthiazol-5(2H)-ylidene]ethyl phosphate => 2-(2-Carboxy-4-methylthiazol-5-yl)ethyl phosphate. Reaction R09977.
(6) New starting compound: Aminoimidazole ribotide => 4-Amino-2-methyl-5-(phosphooxymethyl)pyrimidine. Aminoimidazole ribotide + S-Adenosyl-L-methionine <=> 4-Amino-2-methyl-5-(phosphooxymethyl)pyrimidine + 5'-Deoxyadenosine + L-Methionine + Formate + CO (R03472, EC 4.1.99.17). Catalysed by phosphomethylpyrimidine synthase: thiC (MAA44156_04174).
(7) 4-Amino-2-methyl-5-(phosphooxymethyl)pyrimidine => 4-Amino-5-hydroxymethyl-2-methylpyrimidine diphosphate. ATP + 4-Amino-2-methyl-5-(phosphooxymethyl)pyrimidine <=> ADP + 4-Amino-5-hydroxymethyl-2-methylpyrimidine diphosphate (R04509, EC 2.7.4.7). Catalysed by hydroxymethylpyrimidine/phosphomethylpyrimidine kinase: thiD (MAA44156_04175).
(8) 4-Amino-5-hydroxymethyl-2-methylpyrimidine diphosphate + 2-(2-Carboxy-4-methylthiazol-5-yl)ethyl phosphate => Thiamin monophosphate. 4-Amino-5-hydroxymethyl-2-methylpyrimidine diphosphate + 2-(2-Carboxy-4-methylthiazol-5-yl)ethyl phosphate <=> Thiamin monophosphate + Diphosphate + CO2 (R10712, EC 2.5.1.3). Catalysed by thiamine-phosphate pyrophosphorylase: thiE (MAA44156_04190).
(9) Thiamin monophosphate => Thiamin diphosphate. ATP + Thiamin monophosphate <=> ADP + Thiamin diphosphate (R00617, EC 2.7.4.16). Catalysed by thiamine-monophosphate kinase: thiL (MAA44156_00872).

Thiamine salvage pathway, HMP/HET => TMP (module M00899, partly present)
(1) 5-(2-Hydroxyethyl)-4-methylthiazole => 4-Methyl-5-(2-phosphooxyethyl)thiazole. Reaction R04448.
(2) New starting compound: 4-Amino-5-hydroxymethyl-2-methylpyrimidine => 4-Amino-2-methyl-5-(phosphooxymethyl)pyrimidine. ATP + 4-Amino-5-hydroxymethyl-2-methylpyrimidine <=> ADP + 4-Amino-2-methyl-5-(phosphooxymethyl)pyrimidine (R03471, EC 2.7.1.49). Catalysed by hydroxymethylpyrimidine/phosphomethylpyrimidine kinase: thiD.
(3) 4-Amino-2-methyl-5-(phosphooxymethyl)pyrimidine => 4-Amino-5-hydroxymethyl-2-methylpyrimidine diphosphate. Reaction R04509 (thiD), as in step 7 of module M00895.
(4) 4-Amino-5-hydroxymethyl-2-methylpyrimidine diphosphate + 4-Methyl-5-(2-phosphooxyethyl)thiazole => Thiamin monophosphate. 4-Amino-5-hydroxymethyl-2-methylpyrimidine diphosphate + 4-Methyl-5-(2-phosphooxyethyl)thiazole <=> Diphosphate + Thiamin monophosphate (R03223, EC 2.5.1.3). Catalysed by thiamine-phosphate pyrophosphorylase: thiE.

Further reactions
  Thiamin monophosphate => Thiamine. Thiamin monophosphate + H2O <=> Thiamine + Orthophosphate (R02135, EC 3.1.3.100). Catalysed by ribosome biogenesis GTPase / thiamine phosphate phosphatase: rsgA (MAA44156_03629).
  Thiamin diphosphate => Thiamin monophosphate. Thiamin diphosphate + H2O <=> Thiamin monophosphate + Orthophosphate (R00615, EC 3.6.1.-). Catalysed by ribosome biogenesis GTPase / thiamine phosphate phosphatase: rsgA.
  Thiamin diphosphate => Thiamin triphosphate. Thiamin diphosphate + ADP <=> Thiamin triphosphate + AMP (R11319, EC 2.7.4.3). Catalysed by adenylate kinase: adk (MAA44156_03875).
  D-Glyceraldehyde 3-phosphate + Pyruvate => 1-Deoxy-D-xylulose 5-phosphate. Pyruvate + D-Glyceraldehyde 3-phosphate <=> 1-Deoxy-D-xylulose 5-phosphate + CO2 (R05636, EC 2.2.1.7). Catalysed by 1-deoxy-D-xylulose-5-phosphate synthase: dxs (MAA44156_01902).
  [Enzyme]-cysteine + L-Cysteine => [Enzyme]-S-sulfanylcysteine. [Enzyme]-cysteine + L-Cysteine <=> [Enzyme]-S-sulfanylcysteine + L-Alanine (R07460, EC 2.8.1.7). Catalysed by cysteine desulfurase: iscS (MAA44156_00829).
